Path2Models BMID000000140529: Retinol metabolism
Organism: Nitrosomonas sp. AL212
3 reactions and 3 genes.
The model assigns no subsystems; reactions are grouped by the KEGG pathway of their KEGG reaction, so a group may be only a fragment of its pathway. Arrows are two-way because the pipeline did not curate directions.

- H(+) + NADH(2-) + retinal <=> all-trans-retinol + NAD(+) in the intracellular. retinol:NAD+ oxidoreductase (EC 1.1.1.1, 1.1.1.105), encoded by NAL212_0568.
- H(+) + retinal + NADPH <=> all-trans-retinol + NADP(+) in the intracellular. retinol: NADP+ oxidoreductase (EC 1.1.1.-, 1.1.1.105, 1.1.1.300), encoded by NAL212_0568.
- H2O + all-trans-retinyl palmitate <=> H(+) + palmitate + all-trans-retinol in the intracellular. retinyl-palmitate palmitohydrolase (EC 3.1.1.-, 3.1.1.1, 3.1.1.13, 3.1.1.21, 3.1.1.3, 3.1.1.64), encoded by MetaCyc_GHZ8_1028_MONOMER or MetaCyc_GHZ8_1432_MONOMER.

Genes: NAL212_0568, MetaCyc_GHZ8_1028_MONOMER, MetaCyc_GHZ8_1432_MONOMER